# Metabolic pathways - Oncorhynchus clarkii lewisi (westslope cutthroat trout) (part 6 of 13)
KEGG pathway ocla01100
Organism: Oncorhynchus clarkii lewisi (westslope cutthroat trout) (Eukaryotes > Animals > Fishes > other Teleostei)
Projected from a reference pathway through KEGG orthologs, so not all of it need apply to this organism.

Tetrahydrofolate biosynthesis, GTP => THF (module M00126, partly present)
11. Dihydropteroate <=> Dihydrofolate. ATP + Dihydropteroate + L-Glutamate <=> ADP + Orthophosphate + Dihydrofolate (R02237, EC 6.3.2.17). Catalysed by folylpolyglutamate synthase: 139389879, 139408375.
12. Dihydrofolate <=> Tetrahydrofolate. Tetrahydrofolate + NAD+ <=> Dihydrofolate + NADH + H+ (R00936, EC 1.5.1.3). Catalysed by dihydrofolate reductase: 139378148, dhfr (139389709), 139407017. Alternatively: Tetrahydrofolate + NADP+ <=> Dihydrofolate + NADPH + H+ (R00939, EC 1.5.1.3). Catalysed by dihydrofolate reductase: 139378148, dhfr, 139407017.

GPI-anchor biosynthesis, core oligosaccharide (module M00065, partly present)
1. 1-Phosphatidyl-D-myo-inositol <=> (GlcNAc)1 (Ino-P)1. UDP-N-acetyl-D-glucosamine + 1-Phosphatidyl-D-myo-inositol <=> UDP + G00143 (R05916, EC 2.4.1.198). Catalysed by phosphatidylinositol N-acetylglucosaminyltransferase subunit A: 139380672, piga (139404063); phosphatidylinositol N-acetylglucosaminyltransferase subunit H: pigh (139407886); phosphatidylinositol N-acetylglucosaminyltransferase subunit C: pigc (139407644); phosphatidylinositol N-acetylglucosaminyltransferase subunit Q: 139405220, 139422571; phosphatidylinositol N-acetylglucosaminyltransferase subunit P: pigp (139418180); dolichol phosphate-mannose biosynthesis regulatory protein: 139388575.
2. (GlcNAc)1 (Ino-P)1 <=> (GlcN)1 (Ino-P)1. G00143 + H2O <=> G00144 + Acetate (R05917, EC 3.5.1.89). Catalysed by N-acetylglucosaminylphosphatidylinositol deacetylase: pigl (139423112).
3. (GlcN)1 (Ino-P)1 <=> (GlcN)1 (Ino(acyl)-P)1. Reaction R05918. No gene is listed for this step.
4. (GlcN)1 (Ino(acyl)-P)1 <=> (GlcN)1 (Ino(acyl)-P)1 (Man)1. Dolichyl phosphate D-mannose + G00145 <=> Dolichyl phosphate + G00146 (R05919, EC 2.4.1.-). Catalysed by GPI mannosyltransferase 1 subunit M: pigm (139367082); GPI mannosyltransferase 1 subunit X: pigx (139409243).
5. (GlcN)1 (Ino(acyl)-P)1 (Man)1 <=> (GlcN)1 (Ino(acyl)-P)1 (Man)2. G00146 + Dolichyl phosphate D-mannose <=> G13128 + Dolichyl phosphate (R12350, EC 2.4.1.-). Catalysed by GPI mannosyltransferase 2: pigv (139395583).
6. (GlcN)1 (Ino(acyl)-P)1 (Man)2 <=> (GlcN)1 (Ino(acyl)-P)1 (Man)2 (EtN)1 (P)1. G13128 + Phosphatidylethanolamine <=> G00148 + 1,2-Diacyl-sn-glycerol (R12351, EC 2.7.-.-). Catalysed by GPI ethanolamine phosphate transferase 1: pign (139420318).
7. (GlcN)1 (Ino(acyl)-P)1 (Man)2 (EtN)1 (P)1 <=> (GlcN)1 (Ino(acyl)-P)1 (Man)3 (EtN)1 (P)1. Dolichyl phosphate D-mannose + G00148 <=> Dolichyl phosphate + G00149 (R05922, EC 2.4.1.-). Catalysed by GPI mannosyltransferase 3: pigb (139411490).
8. (GlcN)1 (Ino(acyl)-P)1 (Man)3 (EtN)1 (P)1 <=> (GlcN)1 (Ino(acyl)-P)1 (Man)3 (EtN)2 (P)2. Phosphatidylethanolamine + G00149 <=> 1,2-Diacyl-sn-glycerol + G13044 (R08107, EC 2.7.-.-). Catalysed by GPI ethanolamine phosphate transferase 3 subunit O: pigo (139408691).
9. (GlcN)1 (Ino(acyl)-P)1 (Man)3 (EtN)2 (P)2 <=> (GlcN)1 (Ino(acyl)-P)1 (Man)3 (EtN)3 (P)3. Phosphatidylethanolamine + G13044 <=> 1,2-Diacyl-sn-glycerol + G13152 (R12702, EC 2.7.-.-). Catalysed by ethanolamine phosphate transferase 2 subunit G: 139390663.

De novo pyrimidine biosynthesis, glutamine (+ PRPP) => UMP (module M00051, partly present)
1. L-Glutamine <=> Carbamoyl phosphate. 2 ATP + L-Glutamine + HCO3- + H2O <=> 2 ADP + Orthophosphate + L-Glutamate + Carbamoyl phosphate (R00575, EC 6.3.5.5). Catalysed by carbamoyl-phosphate synthase / aspartate carbamoyltransferase / dihydroorotase: 139407160, 139415164.
2. Carbamoyl phosphate <=> N-Carbamoyl-L-aspartate. Carbamoyl phosphate + L-Aspartate <=> Orthophosphate + N-Carbamoyl-L-aspartate (R01397, EC 2.1.3.2). Catalysed by carbamoyl-phosphate synthase / aspartate carbamoyltransferase / dihydroorotase: 139407160, 139415164.
3. N-Carbamoyl-L-aspartate <=> (S)-Dihydroorotate. (S)-Dihydroorotate + H2O <=> N-Carbamoyl-L-aspartate (R01993, EC 3.5.2.3). Catalysed by carbamoyl-phosphate synthase / aspartate carbamoyltransferase / dihydroorotase: 139407160, 139415164.
4. (S)-Dihydroorotate <=> Orotate. (S)-Dihydroorotate + Quinone <=> Orotate + Hydroquinone (R01868, EC 1.3.5.2). Catalysed by dihydroorotate dehydrogenase: 139384390, 139411398.
5. Orotate + 5-Phospho-alpha-D-ribose 1-diphosphate <=> Orotidine 5'-phosphate. Orotidine 5'-phosphate + Diphosphate <=> Orotate + 5-Phospho-alpha-D-ribose 1-diphosphate (R01870, EC 2.4.2.10). Catalysed by uridine monophosphate synthetase: 139380073, 139396924.
6. Orotidine 5'-phosphate <=> UMP. Orotidine 5'-phosphate <=> UMP + CO2 (R00965, EC 4.1.1.23). Catalysed by uridine monophosphate synthetase: 139380073, 139396924.

Malonate semialdehyde pathway, propanoyl-CoA => acetyl-CoA (module M00013, partly present)
1. Propanoyl-CoA <=> Propenoyl-CoA. Electron-transferring flavoprotein + Propanoyl-CoA <=> Reduced electron-transferring flavoprotein + Propenoyl-CoA (R04432, EC 1.3.8.1). Catalysed by butyryl-CoA dehydrogenase: 139400758, 139408510. Alternatively: Propanoyl-CoA + Oxygen <=> Propenoyl-CoA + Hydrogen peroxide (R12356, EC 1.3.3.6). Catalysed by acyl-CoA oxidase: acox1, acox3, 139424660.
2. Propenoyl-CoA <=> 3-Hydroxypropionyl-CoA. 3-Hydroxypropionyl-CoA <=> Propenoyl-CoA + H2O (R03045, EC 4.2.1.17). Catalysed by enoyl-CoA hydratase: echs1; enoyl-CoA hydratase / 3-hydroxyacyl-CoA dehydrogenase / 3,2-trans-enoyl-CoA isomerase: ehhadh; enoyl-CoA hydratase / long-chain 3-hydroxyacyl-CoA dehydrogenase: hadhab, 139383901.
3. 3-Hydroxypropionyl-CoA <=> 3-Hydroxypropanoate. 3-Hydroxypropanoate + CoA <=> 3-Hydroxypropionyl-CoA + H2O (R03158, EC 3.1.2.4). Catalysed by 3-hydroxyisobutyryl-CoA hydrolase: hibch (139380061), 139396628.
4. 3-Hydroxypropanoate <=> 3-Oxopropanoate. Reaction R01608. No gene is listed for this step.
5. 3-Oxopropanoate <=> Acetyl-CoA. 3-Oxopropanoate + CoA + NAD+ <=> Acetyl-CoA + CO2 + NADH + H+ (R00705, EC 1.2.1.18, 1.2.1.27). Catalysed by malonate-semialdehyde dehydrogenase (acetylating) / methylmalonate-semialdehyde dehydrogenase: 139375222, 139407300, 139415348. Alternatively: 3-Oxopropanoate + CoA + NADP+ <=> Acetyl-CoA + CO2 + NADPH + H+ (R00706, EC 1.2.1.18). Catalysed by malonate-semialdehyde dehydrogenase (acetylating) / methylmalonate-semialdehyde dehydrogenase: 139375222, 139407300, 139415348.

Heme biosynthesis, bacteria, glutamyl-tRNA => coproporphyrin III => heme (module M00926, partly present)
1. L-Glutamyl-tRNA(Glu) <=> (S)-4-Amino-5-oxopentanoate. Reaction R04109. No gene is listed for this step.
2. (S)-4-Amino-5-oxopentanoate <=> 5-Aminolevulinate. Reaction R02272. No gene is listed for this step.
3. 5-Aminolevulinate <=> Porphobilinogen. Reaction R00036 (139388558, alad), as in step 2 of module M00868.
4. Porphobilinogen <=> Hydroxymethylbilane. Reaction R00084 (hmbsb, 139386102, hmbsa), as in step 3 of module M00868.
5. Hydroxymethylbilane <=> Uroporphyrinogen III. Reaction R03165 (uros), as in step 4 of module M00868.
6. Uroporphyrinogen III <=> Coproporphyrinogen III. Reaction R03197 (139377330, urod), as in step 5 of module M00868.
7. Coproporphyrinogen III <=> Coproporphyrin III. Coproporphyrinogen III + 3 Oxygen <=> Coproporphyrin III + 3 Hydrogen peroxide (R04178, EC 1.3.3.15). Catalysed by protoporphyrinogen/coproporphyrinogen III oxidase: ppox, 139423454.
8. Coproporphyrin III <=> Fe-coproporphyrin III. Fe-coproporphyrin III + 2 H+ <=> Coproporphyrin III + Fe2+ (R11329, EC 4.99.1.9). Catalysed by protoporphyrin/coproporphyrin ferrochelatase: 139399464, fech.
9. Fe-coproporphyrin III <=> Heme. Reaction R11522. No gene is listed for this step.

C19-Steroid hormone biosynthesis (androgen backdoor pathway), pregnenolone => androsterone => dihydrotestosterone (module M00977, partly present)
1. Pregnenolone <=> 17alpha-Hydroxypregnenolone. Reaction R03783 (cyp17a2, cyp17a1), as in step 1 of module M00110.
2. 17alpha-Hydroxypregnenolone <=> 17alpha-Hydroxyprogesterone. 17alpha-Hydroxypregnenolone + NAD+ <=> 17alpha-Hydroxyprogesterone + NADH + H+ (R03327, EC 1.1.1.145, 5.3.3.1). Catalysed by 3beta-hydroxy-Delta5-steroid dehydrogenase / steroid Delta-isomerase: hsd3b1.
3. 17alpha-Hydroxyprogesterone <=> 5alpha-Pregnan-17alpha-ol-3,20-dione. 5alpha-Pregnan-17alpha-ol-3,20-dione + NADP+ <=> 17alpha-Hydroxyprogesterone + NADPH + H+ (R13215, EC 1.3.1.22). Catalysed by 3-oxo-5-alpha-steroid 4-dehydrogenase 1: srd5a1.
4. 5alpha-Pregnan-17alpha-ol-3,20-dione <=> 5alpha-Pregnane-3alpha,17alpha-diol-20-one. Reaction R13216 or R13217. No gene is listed for this step.
5. 5alpha-Pregnane-3alpha,17alpha-diol-20-one <=> Androsterone. 5alpha-Pregnane-3alpha,17alpha-diol-20-one + [Reduced NADPH---hemoprotein reductase] + Oxygen <=> Androsterone + Acetate + [Oxidized NADPH---hemoprotein reductase] + H2O (R13218, EC 1.14.14.32). Catalysed by steroid 17alpha-monooxygenase / 17alpha-hydroxyprogesterone deacetylase: cyp17a2, cyp17a1.
6. Androsterone <=> Androstan-3alpha,17beta-diol. Androsterone + NADPH + H+ <=> Androstan-3alpha,17beta-diol + NADP+ (R13219, EC 1.1.1.64). Catalysed by testosterone 17beta-dehydrogenase (NADP+): 139389942, hsd17b3.
7. Androstan-3alpha,17beta-diol <=> Dihydrotestosterone. Androstan-3alpha,17beta-diol + NAD+ <=> Dihydrotestosterone + NADH + H+ (R04330, EC 1.1.1.-). Catalysed by 11-cis-retinol dehydrogenase / 3alpha-hydroxysteroid dehydrogenase: 139369940, 139414470.

NAD biosynthesis, aspartate => quinolinate => NAD (module M00115, partly present)
1. L-Aspartate <=> Iminoaspartate. L-Aspartate + NAD+ <=> Iminoaspartate + NADH + H+ (R07410, EC 1.4.1.21). Catalysed by aspartate dehydrogenase: 139402167, 139402184, 139421624. Alternatively: L-Aspartate + NADP+ <=> Iminoaspartate + NADPH + H+ (R07407, EC 1.4.1.21). Catalysed by aspartate dehydrogenase: 139402167, 139402184, 139421624.
2. Iminoaspartate <=> Quinolinate. Reaction R04292. No gene is listed for this step.
3. Quinolinate <=> Nicotinate D-ribonucleotide. Reaction R03348 (139369624, 139424639), as in step 7 of module M00912.
4. Nicotinate D-ribonucleotide <=> Deamino-NAD+. Reaction R03005 (nmnat3, 139376059, nmnat2, nmnat1), as in step 8 of module M00912.
5. Deamino-NAD+ <=> NAD+. Reaction R00257 (139384388), as in step 9 of module M00912.

Lipoic acid biosynthesis, plants and bacteria, octanoyl-ACP => dihydrolipoyl-E2/H (module M00881, partly present)
1. Octanoyl-[acp] <=> [Lipoyl-carrier protein E2]-N6-octanoyl-L-lysine. Octanoyl-[acp] + Lipoyl-carrier protein E2 <=> [Lipoyl-carrier protein E2]-N6-octanoyl-L-lysine + Acyl-carrier protein (R12427, EC 2.3.1.181). Catalysed by lipoyltransferase 1: 139373074, 139414095.
2. [Lipoyl-carrier protein E2]-N6-octanoyl-L-lysine <=> Enzyme N6-(dihydrolipoyl)lysine. [Lipoyl-carrier protein E2]-N6-octanoyl-L-lysine + [Fe-S] cluster scaffold protein carrying a [4Fe-4S]2+ cluster + 2 S-Adenosyl-L-methionine + 2 Reduced [2Fe-2S] ferredoxin + 8 H+ <=> Enzyme N6-(dihydrolipoyl)lysine + [Fe-S] cluster scaffold protein + 2 Hydrogen sulfide + 4 Fe2+ + 2 L-Methionine + 2 5'-Deoxyadenosine + 2 Oxidized [2Fe-2S] ferredoxin (R12423, EC 2.8.1.8). Catalysed by lipoyl synthase: 139374572, 139419152.
3. From the substrate of step 1: Octanoyl-[acp] <=> [Glycine cleavage system H]-N6-octanoyl-L-lysine. Reaction R12428 (139383099, 139383192), as in step 1 of module M00883.
4. [Glycine cleavage system H]-N6-octanoyl-L-lysine <=> Dihydrolipoylprotein. Reaction R12424 (139374572, 139419152), as in step 2 of module M00883.

Molybdenum cofactor biosynthesis, GTP => molybdenum cofactor (module M00880, partly present)
1. GTP <=> (8S)-3',8-Cyclo-7,8-dihydroguanosine 5'-triphosphate. GTP + S-Adenosyl-L-methionine + Reduced acceptor <=> (8S)-3',8-Cyclo-7,8-dihydroguanosine 5'-triphosphate + 5'-Deoxyadenosine + L-Methionine + Acceptor (R09394, EC 4.1.99.22). Catalysed by GTP 3',8-cyclase / cyclic pyranopterin monophosphate synthase: mocs1 (139384049), 139385247.
2. (8S)-3',8-Cyclo-7,8-dihydroguanosine 5'-triphosphate <=> Precursor Z. (8S)-3',8-Cyclo-7,8-dihydroguanosine 5'-triphosphate + H2O <=> Precursor Z + Diphosphate (R11372, EC 4.6.1.17). Catalysed by GTP 3',8-cyclase / cyclic pyranopterin monophosphate synthase: mocs1, 139385247.
3. Precursor Z <=> Molybdopterin. Reaction R09395. No gene is listed for this step.
4. Molybdopterin <=> Adenylated molybdopterin. ATP + Molybdopterin <=> Diphosphate + Adenylated molybdopterin (R09726, EC 2.7.7.75). Catalysed by gephyrin: 139375010, gphna (139383688), 139407371, gphnb (139415270).
5. Adenylated molybdopterin <=> Molybdoenzyme molybdenum cofactor. Adenylated molybdopterin + Molybdate <=> Molybdoenzyme molybdenum cofactor + AMP + H2O (R09735, EC 2.10.1.1). Catalysed by gephyrin: 139375010, gphna, 139407371, gphnb.

Betaine degradation, bacteria, betaine => pyruvate (module M00975, partly present)
1. Betaine <=> N,N-Dimethylglycine. Reaction R13016. No gene is listed for this step.
2. N,N-Dimethylglycine <=> Sarcosine. Reaction R01565 (139408544), as in step 2 of module M00974.
3. Sarcosine <=> Glycine. Sarcosine + H2O + Oxygen <=> Glycine + Formaldehyde + Hydrogen peroxide (R00610, EC 1.5.3.1). Catalysed by sarcosine oxidase / L-pipecolate oxidase: pipox (139382997).
4. Glycine <=> L-Serine. Reaction R00945 (139365271, shmt2, 139421677), as in step 1 of module M00141.
5. L-Serine <=> Pyruvate. L-Serine <=> Pyruvate + Ammonia (R00220, EC 4.3.1.17, 4.3.1.19). Catalysed by threonine dehydratase: 139381413, 139410299; L-serine/L-threonine ammonia-lyase: sdsl (139375072), 139389927, 139410928.

C21-Steroid hormone biosynthesis, progesterone => corticosterone/aldosterone (module M00108, partly present)
1. Progesterone <=> 11-Deoxycorticosterone. Progesterone + [Reduced NADPH---hemoprotein reductase] + Oxygen <=> 11-Deoxycorticosterone + [Oxidized NADPH---hemoprotein reductase] + H2O (R02213, EC 1.14.14.16). Catalysed by steroid 21-monooxygenase: cyp21a2.
2. 11-Deoxycorticosterone <=> Corticosterone. 11-Deoxycorticosterone + 2 Reduced ferredoxin + Oxygen + 2 H+ <=> Corticosterone + 2 Oxidized ferredoxin + H2O (R03851, EC 1.14.15.4). Catalysed by steroid 11beta-monooxygenase: 139379416, 139405974.
3. Corticosterone <=> 18-Hydroxycorticosterone. Reaction R03262. No gene is listed for this step.
4. 18-Hydroxycorticosterone <=> Aldosterone. Reaction R03263. No gene is listed for this step.

Conjugated bile acid biosynthesis, cholate => taurocholate/glycocholate (module M00106, partly present)
1. Cholic acid <=> Choloyl-CoA. Reaction R02794. No gene is listed for this step.
2. Choloyl-CoA <=> Taurocholate. Choloyl-CoA + Taurine <=> CoA + Taurocholate (R03720, EC 2.3.1.65). Catalysed by bile acid-CoA:amino acid N-acyltransferase: 139370950.
3. From the product of step 1: Choloyl-CoA <=> Glycocholate. Choloyl-CoA + Glycine <=> CoA + Glycocholate (R03718, EC 2.3.1.65). Catalysed by bile acid-CoA:amino acid N-acyltransferase: 139370950.

Phosphatidylethanolamine (PE) biosynthesis, PA => PS => PE (module M00093, partly present)
1. Phosphatidate <=> CDP-diacylglycerol. CTP + Phosphatidate <=> Diphosphate + CDP-diacylglycerol (R01799, EC 2.7.7.41). Catalysed by phosphatidate cytidylyltransferase: cds1 (139389675), 139389734, 139396370, 139399215, 139411080, 139411820.
2. CDP-diacylglycerol <=> Phosphatidylserine. Reaction R01800. No gene is listed for this step.
3. Phosphatidylserine <=> Phosphatidylethanolamine. Phosphatidylserine <=> Phosphatidylethanolamine + CO2 (R02055, EC 4.1.1.65). Catalysed by phosphatidylserine decarboxylase: 139388052, 139408547.

UDP-GlcA biosynthesis, myo-inositol => GlcA => UDP-GlcA (module M00994, partly present)
1. myo-Inositol <=> D-Glucuronate. myo-Inositol + Oxygen <=> D-Glucuronate + H2O (R01184, EC 1.13.99.1). Catalysed by inositol oxygenase: miox (139372840).
2. D-Glucuronate <=> D-Glucuronate 1-phosphate. ATP + D-Glucuronate <=> ADP + D-Glucuronate 1-phosphate (R01476, EC 2.7.1.43). Catalysed by glucuronokinase: gkup (139382332).
3. D-Glucuronate 1-phosphate <=> UDP-glucuronate. Reaction R01381. No gene is listed for this step.

Further reactions
Obtusifoliol <=> 4alpha-Methyl-5alpha-ergosta-8,14,24(28)-trien-3beta-ol. Obtusifoliol + 3 [Reduced NADPH---hemoprotein reductase] + 3 Oxygen <=> 4alpha-Methyl-5alpha-ergosta-8,14,24(28)-trien-3beta-ol + Formate + 3 [Oxidized NADPH---hemoprotein reductase] + 4 H2O (R05731, EC 1.14.14.154). Catalysed by sterol 14alpha-demethylase: 139373536, 139392242.
4alpha-Methyl-5alpha-ergosta-8,14,24(28)-trien-3beta-ol <=> 4alpha-Methylfecosterol. 4alpha-Methyl-5alpha-ergosta-8,14,24(28)-trien-3beta-ol + NADPH + H+ <=> 4alpha-Methylfecosterol + NADP+ (R07483, EC 1.3.1.70). Catalysed by Delta14-sterol reductase: 139388729, 139418531.
4alpha-Methylfecosterol <=> 24-Methylenelophenol (R07484, EC 5.3.3.5). Catalysed by cholestenol Delta-isomerase: ebp.
Delta7-Avenasterol <=> 5-Dehydroavenasterol. Delta7-Avenasterol + 2 Ferrocytochrome b5 + Oxygen + 2 H+ <=> 5-Dehydroavenasterol + 2 Ferricytochrome b5 + 2 H2O (R07486, EC 1.14.19.20). Catalysed by Delta7-sterol 5-desaturase: 139417146, sc5d.
5-Dehydroavenasterol <=> Isofucosterol (R07487, EC 1.3.1.21). Catalysed by 7-dehydrocholesterol reductase: 139385094, 139411339.
Isofucosterol <=> beta-Sitosterol. Isofucosterol + NADPH + H+ <=> beta-Sitosterol + NADP+ (R07488, EC 1.3.1.-). Catalysed by Delta24-sterol reductase: dhcr24.
Episterol <=> 5-Dehydroepisterol. Episterol + 2 Ferrocytochrome b5 + Oxygen + 2 H+ <=> 5-Dehydroepisterol + 2 Ferricytochrome b5 + 2 H2O (R07491, EC 1.14.19.20). Catalysed by Delta7-sterol 5-desaturase: 139417146, sc5d.
5-Dehydroepisterol <=> 24-Methylenecholesterol (R07492, EC 1.3.1.21). Catalysed by 7-dehydrocholesterol reductase: 139385094, 139411339.
24-Methylenecholesterol <=> Campesterol. 24-Methylenecholesterol + NADPH + H+ <=> Campesterol + NADP+ (R07493, EC 1.3.1.-). Catalysed by Delta24-sterol reductase: dhcr24.
(3S)-Citramalyl-CoA <=> Acetyl-CoA + Pyruvate (R00237, EC 4.1.3.25). Catalysed by (S)-citramalyl-CoA lyase: clybl (139395671).
OPC8-CoA <=> trans-2-Enoyl-OPC8-CoA. OPC8-CoA + FAD <=> trans-2-Enoyl-OPC8-CoA + FADH2 (R07888, EC 1.3.3.6). Catalysed by acyl-CoA oxidase: acox1, acox3, 139424660.
3-Oxo-OPC8-CoA <=> OPC6-CoA. OPC6-CoA + Acetyl-CoA <=> CoA + 3-Oxo-OPC8-CoA (R07891, EC 2.3.1.16). Catalysed by acetyl-CoA acyltransferase 1: acaa1.
OPC6-CoA <=> trans-2-Enoyl-OPC6-CoA. OPC6-CoA + FAD <=> trans-2-Enoyl-OPC6-CoA + FADH2 (R07892, EC 1.3.3.6). Catalysed by acyl-CoA oxidase: acox1, acox3, 139424660.
3-Oxo-OPC6-CoA <=> OPC4-CoA. OPC4-CoA + Acetyl-CoA <=> CoA + 3-Oxo-OPC6-CoA (R07895, EC 2.3.1.16). Catalysed by acetyl-CoA acyltransferase 1: acaa1.
OPC4-CoA <=> trans-2-Enoyl-OPC4-CoA. OPC4-CoA + FAD <=> trans-2-Enoyl-OPC4-CoA + FADH2 (R07896, EC 1.3.3.6). Catalysed by acyl-CoA oxidase: acox1, acox3, 139424660.
3-Oxo-OPC4-CoA <=> (+)-7-Isojasmonic acid CoA. (+)-7-Isojasmonic acid CoA + Acetyl-CoA <=> CoA + 3-Oxo-OPC4-CoA (R07899, EC 2.3.1.16). Catalysed by acetyl-CoA acyltransferase 1: acaa1.
Pyruvate <=> Oxaloacetate. ATP + Pyruvate + HCO3- <=> ADP + Orthophosphate + Oxaloacetate (R00344, EC 6.4.1.1). Catalysed by pyruvate carboxylase: 139388060, 139415808, 139418545.
Citrate <=> Acetyl-CoA. ATP + Citrate + CoA <=> ADP + Orthophosphate + Acetyl-CoA + Oxaloacetate (R00352, EC 2.3.3.8). Catalysed by ATP citrate (pro-S)-lyase: 139364665, 139377096, 139421161.
(2S)-Ethylmalonyl-CoA <=> (2R)-Ethylmalonyl-CoA (R09979, EC 5.1.99.1). Catalysed by methylmalonyl-CoA/ethylmalonyl-CoA epimerase: 139384394, 139411400.
2-Oxoglutarate <=> L-Glutamate. L-Glutamate + NADP+ + H2O <=> 2-Oxoglutarate + Ammonia + NADPH + H+ (R00248, EC 1.4.1.3). Catalysed by glutamate dehydrogenase (NAD(P)+): 139376616, 139381215, 139410636.
D-Erythrose 4-phosphate + Glycerone phosphate <=> Sedoheptulose 1,7-bisphosphate. Sedoheptulose 1,7-bisphosphate <=> Glycerone phosphate + D-Erythrose 4-phosphate (R01829, EC 4.1.2.13). Catalysed by fructose-bisphosphate aldolase, class I: 139365927, 139368291, 139376459, 139382377, 139385581, aldocb, 139391146, 139406877, 139420977.
3-Methyl-2-oxobutanoic acid <=> L-Valine. L-Valine + 2-Oxoglutarate <=> 3-Methyl-2-oxobutanoic acid + L-Glutamate (R01214, EC 2.6.1.42). Catalysed by branched-chain amino acid aminotransferase: 139364984, 139393168, 139421466.
(S)-3-Methyl-2-oxopentanoic acid <=> L-Isoleucine. L-Isoleucine + 2-Oxoglutarate <=> (S)-3-Methyl-2-oxopentanoic acid + L-Glutamate (R02199, EC 2.6.1.42). Catalysed by branched-chain amino acid aminotransferase: 139364984, 139393168, 139421466.
D-Glycerate <=> 2-Phospho-D-glycerate. D-Glycerate + ATP <=> 2-Phospho-D-glycerate + ADP (R08572, EC 2.7.1.165). Catalysed by glycerate 2-kinase: 139371310.
L-Glutamate <=> L-Glutamyl-tRNA(Glu). tRNA(Glu) + L-Glutamate + ATP <=> L-Glutamyl-tRNA(Glu) + Diphosphate + AMP (R05578, EC 6.1.1.17). Catalysed by glutamyl-tRNA synthetase: ears2 (139370012); bifunctional glutamyl/prolyl-tRNA synthetase: 139383347, 139384451.
Malonyl-[acp] methyl ester <=> 3-Ketoglutaryl-[acp] methyl ester. Malonyl-[acp] methyl ester + Malonyl-[acyl-carrier protein] <=> 3-Ketoglutaryl-[acp] methyl ester + CO2 + Acyl-carrier protein (R10115, EC 2.3.1.179). Catalysed by 3-oxoacyl-[acyl-carrier-protein] synthase II: oxsm.
Glutaryl-[acp] methyl ester <=> 3-Ketopimeloyl-[acp] methyl ester. Glutaryl-[acp] methyl ester + Malonyl-[acyl-carrier protein] <=> 3-Ketopimeloyl-[acp] methyl ester + CO2 + Acyl-carrier protein (R10119, EC 2.3.1.179). Catalysed by 3-oxoacyl-[acyl-carrier-protein] synthase II: oxsm.
alpha-D-Sedoheptulopyranose 7-phosphate <=> 2-epi-5-epi-Valiolone. alpha-D-Sedoheptulopyranose 7-phosphate <=> 2-epi-5-epi-Valiolone + Orthophosphate (R10937, EC 4.2.3.152). Catalysed by 2-epi-5-epi-valiolone synthase: 139369887.
Dodecanoyl-[acyl-carrier protein] <=> Dodecanoic acid. Dodecanoyl-[acyl-carrier protein] + H2O <=> Acyl-carrier protein + Dodecanoic acid (R04014, EC 3.1.2.21). Catalysed by medium-chain acyl-[acyl-carrier-protein] hydrolase: olah (139373360).
Uridine <=> alpha-D-Ribose 1-phosphate. Uridine + Orthophosphate <=> Uracil + alpha-D-Ribose 1-phosphate (R01876, EC 2.4.2.3). Catalysed by uridine phosphorylase: 139380306, upp1 (139386887), 139397237, 139400098.
Riboflavin <=> FMN. ATP + Riboflavin <=> ADP + FMN (R00549, EC 2.7.1.26). Catalysed by riboflavin kinase: 139390004, rfk (139410706).
FMN <=> FAD. ATP + FMN <=> Diphosphate + FAD (R00161, EC 2.7.7.2). Catalysed by FAD synthetase: 139388105, 139420904.
L-Cystathionine <=> L-Homocysteine. L-Cystathionine + H2O <=> L-Homocysteine + Ammonia + Pyruvate (R01286, EC 4.4.1.13). Catalysed by kynurenine---oxoglutarate transaminase / cysteine-S-conjugate beta-lyase / glutamine---phenylpyruvate transaminase: kyat1 (139408424), 139409567.
L-Homocysteine <=> L-Methionine. 5-Methyltetrahydrofolate + L-Homocysteine <=> Tetrahydrofolate + L-Methionine (R00946, EC 2.1.1.13). Catalysed by 5-methyltetrahydrofolate--homocysteine methyltransferase: mtr (139381618), 139413812, 139414193.
Cob(II)yrinate a,c diamide <=> Adenosyl cobyrinate a,c diamide. 2 ATP + 2 Cob(II)yrinate a,c diamide + [Reduced NADPH---hemoprotein reductase] <=> 2 Triphosphate + 2 Adenosyl cobyrinate a,c diamide + [Oxidized NADPH---hemoprotein reductase] (R12184, EC 2.5.1.17). Catalysed by cob(I)alamin adenosyltransferase: 139389323.
5-Carboxy-2-pentenoyl-CoA <=> (3S)-3-Hydroxyadipyl-CoA. 5-Carboxy-2-pentenoyl-CoA + H2O <=> (3S)-3-Hydroxyadipyl-CoA (R06942, EC 4.2.1.17). Catalysed by enoyl-CoA hydratase: echs1; enoyl-CoA hydratase / 3-hydroxyacyl-CoA dehydrogenase / 3,2-trans-enoyl-CoA isomerase: ehhadh; enoyl-CoA hydratase / long-chain 3-hydroxyacyl-CoA dehydrogenase: hadhab, 139383901.
(3S)-3-Hydroxyadipyl-CoA <=> 3-Oxoadipyl-CoA. (3S)-3-Hydroxyadipyl-CoA + NAD+ <=> 3-Oxoadipyl-CoA + NADH + H+ (R06941, EC 1.1.1.35). Catalysed by 3-hydroxyacyl-CoA dehydrogenase: 139419063, 139419070, hadh; enoyl-CoA hydratase / 3-hydroxyacyl-CoA dehydrogenase / 3,2-trans-enoyl-CoA isomerase: ehhadh.
D-Fructose 6-phosphate <=> D-Mannose 6-phosphate. D-Mannose 6-phosphate <=> D-Fructose 6-phosphate (R00772, EC 5.3.1.8). Catalysed by mannose-6-phosphate isomerase: mpi (139368757).
L-Galactose <=> L-Galactono-1,4-lactone. L-Galactose + NAD+ <=> L-Galactono-1,4-lactone + NADH + H+ (R07675, EC 1.1.1.122). Catalysed by D-threo-aldose 1-dehydrogenase: 139364986, 139421467.
Oxaloacetate <=> L-Aspartate. L-Aspartate + 2-Oxoglutarate <=> Oxaloacetate + L-Glutamate (R00355, EC 2.6.1.1). Catalysed by aspartate aminotransferase, cytoplasmic: 139376905, 139381065, 139383876, got1l1, 139424365; aspartate aminotransferase, mitochondrial: 139371612, 139384415, 139400381, 139411505.
Pyruvate <=> L-Alanine. L-Alanine + 2-Oxoglutarate <=> Pyruvate + L-Glutamate (R00258, EC 2.6.1.2). Catalysed by alanine transaminase: 139366720, 139376205, 139384381, 139386966, 139387130, 139387262, 139410246, 139411356, 139420236.
L-Glutamate <=> N-Acetyl-L-glutamate. Acetyl-CoA + L-Glutamate <=> CoA + N-Acetyl-L-glutamate (R00259, EC 2.3.1.1). Catalysed by N-acetylglutamate synthase: nags (139423913).
7,8-Dihydroneopterin 3'-triphosphate <=> 6-Carboxy-5,6,7,8-tetrahydropterin. 7,8-Dihydroneopterin 3'-triphosphate + H2O <=> 6-Carboxy-5,6,7,8-tetrahydropterin + Acetaldehyde + Triphosphate (R09959, EC 4.1.2.50). Catalysed by 6-pyruvoyltetrahydropterin/6-carboxytetrahydropterin synthase: pts.
Acetate <=> Acetyl-CoA. ATP + Acetate + CoA <=> AMP + Diphosphate + Acetyl-CoA (R00235, EC 6.2.1.1). Catalysed by acetyl-CoA synthetase: 139368709, 139375783, 139387267, 139396597, acss1 (139410586), 139416362.
L-Gulonate <=> L-Gulono-1,4-lactone. L-Gulono-1,4-lactone + H2O <=> L-Gulonate (R02933, EC 3.1.1.17). Catalysed by gluconolactonase: rgn (139412815).
2-Oxo-3-hydroxy-4-phosphobutanoate <=> O-Phospho-4-hydroxy-L-threonine. O-Phospho-4-hydroxy-L-threonine + 2-Oxoglutarate <=> 2-Oxo-3-hydroxy-4-phosphobutanoate + L-Glutamate (R05085, EC 2.6.1.52). Catalysed by phosphoserine aminotransferase: 139396915, 139396943.
Pyridoxine phosphate <=> Pyridoxal phosphate. Pyridoxine phosphate + Oxygen <=> Hydrogen peroxide + Pyridoxal phosphate (R00278, EC 1.4.3.5). Catalysed by pyridoxamine 5'-phosphate oxidase: 139368073, 139376409.
Thiamin monophosphate <=> Thiamine. Thiamin monophosphate + H2O <=> Thiamine + Orthophosphate (R02135, EC 3.1.3.1, 3.1.3.2). Catalysed by alkaline phosphatase: 139369859, 139371168, alp3, 139399945, 139413447, alpi.1, alpi.2; low molecular weight phosphotyrosine protein phosphatase: acp1 (139407227).
Thiamine <=> Thiamin diphosphate. ATP + Thiamine <=> AMP + Thiamin diphosphate (R00619, EC 2.7.6.2). Catalysed by thiamine pyrophosphokinase: tpk1 (139420313).
L-Tryptophan <=> Tryptamine. L-Tryptophan <=> Tryptamine + CO2 (R00685, EC 4.1.1.105, 4.1.1.28). Catalysed by aromatic-L-amino-acid/L-tryptophan decarboxylase: 139405835, 139424451.
2-trans,6-trans-Farnesal <=> Farnesoic acid. 2-trans,6-trans-Farnesal + NAD+ + H2O <=> Farnesoic acid + NADH + H+ (R08146, EC 1.2.1.3). Catalysed by aldehyde dehydrogenase (NAD+): 139383001, 139385591, 139385714, 139390611, 139390697, aldh3a2b, aldh16a1, 139423568.
[Protein]-L-serine + UDP-N-acetyl-D-galactosamine <=> Tn antigen. UDP-N-acetyl-D-galactosamine + [Protein]-L-serine <=> UDP + Tn antigen (R05907, EC 2.4.1.41). Catalysed by polypeptide N-acetylgalactosaminyltransferase: 139367008, galnt6 (139368391), 139368756, 139373736, 139373795, 139373796, galntl6 (139374127), 139374402, 139374722, 139376832, 139378563, 139379318, 139379319, galnt3 (139380181), 139380317, 139380323, 139381171, 139382463, 139382633, 139382644, 139382699, 139383418, 139383449, 139384960, galnt17 (139385869), 139387613, galnt9 (139389597), 139391911, 139392141, 139392683, 139392779, 139392810, 139392931, 139396609, 139397139, 139397171, 139397748, 139400993, 139404869, 139407794, 139408748, 139411437, 139412048, galnt14 (139415154), galnt18a (139416292), 139416861, 139419002, 139419004, 139419497, 139420220, 139421932, 139423119.
Tn antigen <=> Thomsen-Friedenreich antigen. UDP-D-galactose + Tn antigen <=> UDP + Thomsen-Friedenreich antigen (R05908, EC 2.4.1.122). Catalysed by glycoprotein-N-acetylgalactosamine 3-beta-galactosyltransferase: 139368408, c1galt1lb (139371086), 139372352, 139391787, 139391788, 139416836, 139424035.
L-Threonine <=> 2-Oxobutanoate. L-Threonine <=> 2-Oxobutanoate + Ammonia (R00996, EC 4.3.1.19). Catalysed by threonine dehydratase: 139381413, 139410299; L-serine/L-threonine ammonia-lyase: sdsl, 139389927, 139410928.
L-Cystathionine <=> L-Cysteine. L-Cystathionine + H2O <=> L-Cysteine + Ammonia + 2-Oxobutanoate (R01001, EC 4.4.1.1). Catalysed by cystathionine gamma-lyase: 139373210, 139409096.
L-Tyrosine <=> Tyramine. L-Tyrosine <=> Tyramine + CO2 (R00736, EC 4.1.1.28). Catalysed by aromatic-L-amino-acid/L-tryptophan decarboxylase: 139405835, 139424451.
Ammonia <=> L-Glutamine. ATP + L-Glutamate + Ammonia <=> ADP + Orthophosphate + L-Glutamine (R00253, EC 6.3.1.2). Catalysed by glutamine synthetase: 139376120, 139386487, 139406740, 139409954, 139410229.
(2R)-3-Sulfolactate <=> 3-Sulfopyruvate. (2R)-3-Sulfolactate + NAD+ <=> 3-Sulfopyruvate + NADH + H+ (R07136, EC 1.1.1.37). Catalysed by malate dehydrogenase: 139370510, 139413445, 139424701; malate dehydrogenase: mdh2, 139423162.
N-Acetylornithine <=> L-Ornithine. N-Acetylornithine + H2O <=> Acetate + L-Ornithine (R00669, EC 3.5.1.14). Catalysed by aminoacylase: 139370786.
L-Aspartate <=> beta-Alanine. L-Aspartate <=> beta-Alanine + CO2 (R00489, EC 4.1.1.11, 4.1.1.15). Catalysed by glutamate decarboxylase: gad2, 139376287, 139380066, gad3, 139386831, 139387532, 139406024; sulfinoalanine decarboxylase / aspartate 1-decarboxylase: 139381207, 139393731, 139395780, 139416805, 139419448.
Acetoacetate <=> (R)-3-Hydroxybutanoate. (R)-3-Hydroxybutanoate + NAD+ <=> Acetoacetate + NADH + H+ (R01361, EC 1.1.1.30). Catalysed by 3-hydroxybutyrate dehydrogenase: bdh1 (139420119).
Spermine <=> 3-Aminopropanal. Spermine + Oxygen + H2O <=> Spermidine + 3-Aminopropanal + Hydrogen peroxide (R09076, EC 1.5.3.16). Catalysed by spermine oxidase: 139374909, 139418797.
3-Aminopropanal <=> beta-Alanine. 3-Aminopropanal + NAD+ + H2O <=> beta-Alanine + NADH + H+ (R00904, EC 1.2.1.3, 1.2.1.5). Catalysed by aldehyde dehydrogenase (NAD+): 139383001, 139385591, 139385714, 139390611, 139390697, aldh3a2b, aldh16a1, 139423568; aldehyde dehydrogenase (NAD(P)+): 139365080, aldh3b4 (139410685), aldh3b1 (139421551); aldehyde dehydrogenase family 9 member A1: aldh9a1b, aldh9a1a.1; aldehyde dehydrogenase family 7 member A1: aldh7a1.
dTDP-glucose <=> dTDP-4-oxo-6-deoxy-D-glucose. dTDP-glucose <=> dTDP-4-oxo-6-deoxy-D-glucose + H2O (R06513, EC 4.2.1.46). Catalysed by dTDP-glucose 4,6-dehydratase: 139373059, 139412909.
N-Acetyl-alpha-D-galactosamine 1-phosphate <=> UDP-N-acetyl-D-galactosamine. UTP + N-Acetyl-alpha-D-galactosamine 1-phosphate <=> Diphosphate + UDP-N-acetyl-D-galactosamine (R10183, EC 2.7.7.83). Catalysed by UDP-N-acetylglucosamine/UDP-N-acetylgalactosamine diphosphorylase: 139406717, uap1l1, 139409380.
Glycerone <=> Glycerone phosphate. ATP + Glycerone <=> ADP + Glycerone phosphate (R01011, EC 2.7.1.29). Catalysed by triose/dihydroxyacetone kinase / FAD-AMP lyase (cyclizing): 139396910, 139398505.
(S)-Malate <=> Pyruvate + CO2. (S)-Malate + NADP+ <=> Pyruvate + CO2 + NADPH + H+ (R00216, EC 1.1.1.40). Catalysed by malate dehydrogenase (oxaloacetate-decarboxylating)(NADP+): 139367126, 139380573, me1 (139394745), 139405272.
Sulfate <=> Adenylyl sulfate. ATP + Sulfate <=> Diphosphate + Adenylyl sulfate (R00529, EC 2.7.7.4). Catalysed by 3'-phosphoadenosine 5'-phosphosulfate synthase: papss2b (139367972), 139411668, 139419064, papss1 (139419104).
Adenylyl sulfate <=> 3'-Phosphoadenylyl sulfate. ATP + Adenylyl sulfate <=> ADP + 3'-Phosphoadenylyl sulfate (R00509, EC 2.7.1.25). Catalysed by 3'-phosphoadenosine 5'-phosphosulfate synthase: papss2b, 139411668, 139419064, papss1.
2,5-Dioxopentanoate <=> 2-Oxoglutarate. 2,5-Dioxopentanoate + NADP+ + H2O <=> 2-Oxoglutarate + NADPH + H+ (R00264, EC 1.2.1.3). Catalysed by aldehyde dehydrogenase (NAD+): 139383001, 139385591, 139385714, 139390611, 139390697, aldh3a2b, aldh16a1, 139423568.
Phenylpyruvate <=> L-Phenylalanine. L-Phenylalanine + 2-Oxoglutarate <=> Phenylpyruvate + L-Glutamate (R00694, EC 2.6.1.1, 2.6.1.5). Catalysed by tyrosine aminotransferase: 139370977, 139390761; aspartate aminotransferase, cytoplasmic: 139376905, 139381065, 139383876, got1l1, 139424365; aspartate aminotransferase, mitochondrial: 139371612, 139384415, 139400381, 139411505.
L-Glutamate 5-semialdehyde <=> L-Glutamate. L-Glutamate 5-semialdehyde + NADP+ + H2O <=> L-Glutamate + NADPH + H+ (R13148, EC 1.2.1.88). Catalysed by 1-pyrroline-5-carboxylate dehydrogenase: aldh4a1 (139371158), 139413455.
D-Mannose 6-phosphate <=> 3-Deoxy-D-glycero-D-galacto-non-2-ulopyranosonate 9-phosphate. Phosphoenolpyruvate + D-Mannose 6-phosphate + H2O <=> 3-Deoxy-D-glycero-D-galacto-non-2-ulopyranosonate 9-phosphate + Orthophosphate (R11439, EC 2.5.1.132). Catalysed by sialic acid synthase: 139374135, 139374136, 139418884.
